One subsystem of Microcystis_aeruginosa_PCC_9809_net_KBase_model (jackmeersman/ComputationalBiologyResearch), a genome-scale metabolic model of Microcystis aeruginosa PCC 9809: 7 reactions and 5 genes.
The model file names no subsystems; reactions are grouped by the subsystem or pathway that their identifiers have in BiGG, VMH, KEGG or MetaCyc, so a group may be only a fragment of its pathway.

reaction | equation | compartment | EC | gene rule | PMID
UDP N acetylmuramoyl L alanyl D glutamate L lysine gamma ligase ADP forming | ATP + L-Lysine + UDP-N-acetylmuramoyl-L-alanyl-D-glutamate <=> ADP + Phosphate + H+ + UDP-N-acetylmuramoyl-L-alanyl-D-glutamyl-L-lysine | cytosol_0 | 6.3.2.7 | kb|g.24956.CDS.1124 | -
Undecaprenyl-diphosphate phosphohydrolase | H2O + Bactoprenyl diphosphate => Phosphate + 2 H+ + Undecaprenylphosphate | cytosol_0 | 3.6.1.27 | kb|g.24956.CDS.2487 | -
UDPMurAcoyl L Ala D gamma Glu L Lys D Ala D Ala undecaprenyl phosphate phospho N acetylmuramoyl pentapeptide transferase | Undecaprenylphosphate + UDPMurAc(oyl-L-Ala-D-gamma-Glu-L-Lys-D-Ala-D-Ala) <=> UMP + MurAc(oyl-L-Ala-D-gamma-Glu-L-Lys-D-Ala-D-Ala)-diphospho- undecaprenol | cytosol_0 | 2.7.8.13 | kb|g.24956.CDS.2407 | -
UDP N acetylmuramoyl L alanyl gamma D glutamyl meso 2 6 diaminopimeloyl D alanyl D alanine undecaprenyl phosphate phospho N acetylmuramoyl pentapeptide transferase | Undecaprenylphosphate + UDP-N-acetylmuramoyl-L-alanyl-D-glutamyl-6-carboxy-L-lysyl-D-alanyl- D-alanine <=> UMP + Undecaprenyl-diphospho-N-acetylmuramoyl-L-alanyl-D-glutamyl-meso-2-6-diaminopimeloyl-D-alanyl-D-alanine | cytosol_0 | 2.7.8.13 | kb|g.24956.CDS.2407 | -
UDP N acetyl D glucosamine undecaprenyl diphospho N acetylmuramoyl L alanyl gamma D glutamyl meso 2 6 diaminopimeloyl D alanyl D alanine 4 beta N acetylglucosaminlytransferase | UDP-N-acetylglucosamine + Undecaprenyl-diphospho-N-acetylmuramoyl-L-alanyl-D-glutamyl-meso-2-6-diaminopimeloyl-D-alanyl-D-alanine <=> UDP + Undecaprenyl-diphospho-N-acetylmuramoyl--N-acetylglucosamine-L-ala-D-glu-meso-2-6-diaminopimeloyl-D-ala-D-ala | cytosol_0 | 2.4.1.227 | kb|g.24956.CDS.4054 | -
UDP N acetyl D glucosamine N acetyl alpha D muramyloyl L Ala gamma D Glu L Lys D Ala D Ala diphosphoundecaprenol 4 beta N acetylglucosaminlytransferase | UDP-N-acetylglucosamine + MurAc(oyl-L-Ala-D-gamma-Glu-L-Lys-D-Ala-D-Ala)-diphospho- undecaprenol <=> UDP + Undecaprenyl-diphospho-N-acetylmuramoyl-(N-acetylglucosamine)-L-alanyl-gamma-D-glutamyl-L-lysyl-D-alanyl-D-alanine | cytosol_0 | 2.4.1.227 | kb|g.24956.CDS.4054 | -
Undecaprenyl diphospho N acetylmuramoyl N acetylglucosamine L alanyl gamma D glutamyl L lysyl D alanyl D alanine ammonia ligase ADP forming | ATP + NH3 + Undecaprenyl-diphospho-N-acetylmuramoyl-(N-acetylglucosamine)-L-alanyl-gamma-D-glutamyl-L-lysyl-D-alanyl-D-alanine => ADP + Phosphate + H+ + Undecaprenyl-diphospho-N-acetylmuramoyl-(N-acetylglucosamine)-L-alanyl-D-isoglutaminyl-L-lysyl-D-alanyl-D-alanine | cytosol_0 | 6.3.5.- | kb|g.24956.CDS.3331 | -

Genes: kb|g.24956.CDS.4054, kb|g.24956.CDS.2407, kb|g.24956.CDS.1124, kb|g.24956.CDS.3331, kb|g.24956.CDS.2487

Subsystem: Peptidoglycan biosynthesis